Nitrogen metabolism in Clavibacter michiganensis subsp. michiganensis (strain NCPPB 382)
Subsystem of Path2Models BMID000000140350, a genome-scale metabolic model of Clavibacter michiganensis subsp. michiganensis (strain NCPPB 382). It holds 6 reactions and 7 genes.
The model assigns no subsystems; reactions are grouped by the KEGG pathway of their KEGG reaction, so a group may be only a fragment of its pathway. Arrows are two-way because the pipeline did not curate directions.

1. L-Glutamate:ammonia ligase (ADP-forming), EC 6.3.1.2
   H(+) + L-glutamine zwitterion + ADP + phosphate <=> NH4(+) + ATP + L-glutamate  (intracellular)
   Genes: CMM_1634 or CMM_1636 or CMM_0029

2. L-Glutamate:NADP+ oxidoreductase (transaminating), EC 1.4.1.13
   H(+) + 2-oxoglutarate + L-glutamine zwitterion + NADPH <=> NADP(+) + 2 L-glutamate  (intracellular)
   Genes: CMM_1759 or CMM_1760 or CMM_2790

3. L-glutamate:NAD+ oxidoreductase (transaminating), EC 1.4.1.14
   H(+) + NADH(2-) + 2-oxoglutarate + L-glutamine zwitterion <=> NAD(+) + 2 L-glutamate  (intracellular)
   Genes: CMM_1759 or CMM_1760 or CMM_2790

4. L-glutamate:NAD+ oxidoreductase (deaminating), EC 1.4.1.2, 1.4.1.3, 1.4.1.4
   H2O + NAD(+) + L-glutamate <=> H(+) + NADH(2-) + NH4(+) + 2-oxoglutarate  (intracellular)
   Genes: CMM_1759 or CMM_1760 or CMM_2790

5. L-Glutamate:NADP+ oxidoreductase (deaminating), EC 1.4.1.13, 1.4.1.2, 1.4.1.3, 1.4.1.4
   H2O + NADP(+) + L-glutamate <=> H(+) + NH4(+) + 2-oxoglutarate + NADPH  (intracellular)
   Genes: CMM_1759 or CMM_1760 or CMM_2790

6. carbonate hydro-lyase (carbon-dioxide-forming), EC 1.6.5.4, 4.2.1.1
   H(+) + bicarbonate <=> CO(2) + H2O  (intracellular)
   Genes: CMM_2232

Genes: CMM_1759, CMM_1760, CMM_2790, CMM_1634, CMM_1636, CMM_0029, CMM_2232